Urea cycle in Pseudomonas aeruginosa 213BR
Subsystem of AGORA2 Pseudomonas aeruginosa 213BR, a genome-scale metabolic model of Pseudomonas aeruginosa 213BR, version 2.01. It holds 9 reactions and 18 genes.
Reactions are grouped by the subsystem they have in other AGORA2 strains.

reaction | equation | compartment | EC | gene rule | PMID
ACGS: N-acetylglutamate synthase | Acetyl-CoA + L-glutamate → N-acetyl-L-glutamate(2-) + CoA + H+ | cytoplasm | 2.3.1.1 | 1051004.3.4946_19_1.peg or 1051004.3.4946_19_1.peg or 1051004.3.5895_1.peg | -
ACODAr: Acetylornithine deacetylase, reversible | N(2)-acetyl-L-ornithine + H2O ⇌ Acetate + Ornithine | cytoplasm | 3.5.1.14, 3.5.1.16 | 1051004.3.279.peg or 1051004.3.557_8.peg or 1051004.3.938_13.peg | -
GLYAMDTRc: Glycine Amidinotransferase, Cytosolic | L-arginine + Glycine ⇌ guanidinoacetic acid + Ornithine | cytoplasm | 2.1.4.1 | WP_003090868.1 or IAK_RS0116525 | -
OCBT: ornithine carbamoyltransferase | Carbamoyl phosphate + Ornithine ⇌ L-citrulline + H+ + phosphate | cytoplasm | 2.1.3.3 | 1051004.3.4039_21.peg or 1051004.3.5861_21.peg | -
ORNDC: Ornithine Decarboxylase | H+ + Ornithine → CO2 + Putrescine | cytoplasm | 4.1.1.17 | WP_003094617.1 or IAK_RS0129900 or WP_003118055.1 | -
SPMS: Spermidine Synthase | S-Adenosylmethioninamine + Putrescine → 5-Methylthioadenosine + H+ + Spermidine | cytoplasm | 2.5.1.16 | WP_003103196.1 or IAK_RS32030 or IAK_RS0109000 or WP_003102234.1 | -
AGPR: N-acetyl-g-glutamyl-phosphate reductase | 2-acetamido-5-oxopentanoate + NADP+ + phosphate ⇌ N-acetyl-L-gamma-glutamyl phosphate(3-) + H+ + NADPH | cytoplasm | 1.2.1.38 | 1051004.3.6017.peg | -
ARGN: Arginase | L-arginine + H2O → Ornithine + Urea | cytoplasm | 3.5.3.1 | WP_014603386.1 | -
G5SADs: L-Glutamate 5-Semialdehyde Dehydratase (Spontaneous) | L-Glutamate 5-semialdehyde → 1-Pyrroline-5-carboxylate + H2O + H+ | cytoplasm | - | - | -

Genes: 1051004.3.4946_19_1.peg, 1051004.3.5895_1.peg, 1051004.3.279.peg, 1051004.3.557_8.peg, 1051004.3.938_13.peg, 1051004.3.6017.peg, WP_014603386.1, WP_003090868.1, IAK_RS0116525, 1051004.3.4039_21.peg, 1051004.3.5861_21.peg, WP_003094617.1, IAK_RS0129900, WP_003118055.1, WP_003103196.1, IAK_RS32030, IAK_RS0109000, WP_003102234.1